One subsystem of EX_glcr_e10.0-EX_leu__L_e10.0Context_Model (extrevaro/e-merlin), a genome-scale metabolic model of Escherichia coli str. K-12 substr. MG1655: 11 reactions and 10 genes.
The model file names no subsystems; reactions are grouped by the subsystem or pathway that their identifiers have in BiGG, VMH, KEGG or MetaCyc, so a group may be only a fragment of its pathway.

1. Phosphoribosylaminoimidazolecarboxamide formyltransferase, EC 2.1.2.3
   10-Formyltetrahydrofolate + 5-Amino-1-(5-Phospho-D-ribosyl)imidazole-4-carboxamide <-> 5-Formamido-1-(5-phospho-D-ribosyl)imidazole-4-carboxamide + 5,6,7,8-Tetrahydrofolate  (cytosol)
   Genes: purH [b4006]

2. IMP cyclohydrolase, EC 2.1.2.3, 3.5.4.10
   H2O + IMP C10H11N4O8P <-> 5-Formamido-1-(5-phospho-D-ribosyl)imidazole-4-carboxamide  (cytosol)
   Genes: purH [b4006]

3. Phosphoribosylglycinamide formyltransferase, EC 2.1.2.2
   10-Formyltetrahydrofolate + N1-(5-Phospho-D-ribosyl)glycinamide <-> N2-Formyl-N1-(5-phospho-D-ribosyl)glycinamide + H+ + 5,6,7,8-Tetrahydrofolate  (cytosol)
   Genes: purN [b2500]

4. Phosphoribosylformylglycinamidine synthase, EC 6.3.5.3
   ATP C10H12N5O13P3 + N2-Formyl-N1-(5-phospho-D-ribosyl)glycinamide + L-Glutamine + H2O -> ADP C10H12N5O10P2 + 2-(Formamido)-N1-(5-phospho-D-ribosyl)acetamidine + L-Glutamate + H+ + Phosphate  (cytosol)
   Genes: purL [b2557]

5. Phosphoribosylaminoimidazole synthase, EC 6.3.3.1
   ATP C10H12N5O13P3 + 2-(Formamido)-N1-(5-phospho-D-ribosyl)acetamidine -> ADP C10H12N5O10P2 + 5-amino-1-(5-phospho-D-ribosyl)imidazole + 2 H+ + Phosphate  (cytosol)
   Genes: purM [b2499]

6. IMP dehydrogenase, EC 1.1.1.205
   H2O + IMP C10H11N4O8P + NAD+ -> H+ + NADH + Xanthosine 5'-phosphate  (cytosol)
   Genes: guaB [b2508]

7. GMP synthase, EC 6.3.5.2
   ATP C10H12N5O13P3 + L-Glutamine + H2O + Xanthosine 5'-phosphate -> AMP C10H12N5O7P + L-Glutamate + GMP C10H12N5O8P + 2 H+ + Diphosphate  (cytosol)
   Genes: guaA [b2507]

8. Orotate phosphoribosyltransferase, EC 2.4.2.10
   Orotidine 5'-phosphate + Diphosphate <-> Orotate C5H3N2O4 + 5-Phospho-alpha-D-ribose 1-diphosphate  (cytosol)
   Genes: pyrE [b3642]

9. Glutamine phosphoribosyldiphosphate amidotransferase, EC 2.4.2.14
   L-Glutamine + H2O + 5-Phospho-alpha-D-ribose 1-diphosphate -> L-Glutamate + Diphosphate + 5-Phospho-beta-D-ribosylamine  (cytosol)
   Genes: purF [b2312]

10. Phosphoribosylglycinamide synthase, EC 6.3.4.13
   ATP C10H12N5O13P3 + Glycine + 5-Phospho-beta-D-ribosylamine <-> ADP C10H12N5O10P2 + N1-(5-Phospho-D-ribosyl)glycinamide + H+ + Phosphate  (cytosol)
   Genes: purD [b4005]

11. GAR transformylase-T, EC 2.1.2, 2.1.2.-
   ATP C10H12N5O13P3 + Formate + N1-(5-Phospho-D-ribosyl)glycinamide -> ADP C10H12N5O10P2 + N2-Formyl-N1-(5-phospho-D-ribosyl)glycinamide + H+ + Phosphate  (cytosol)
   Genes: purT [b1849]

Genes: purH, purF, purN, purT, guaA, guaB, pyrE, purD, purM, purL

Subsystem: Purine and Pyrimidine Biosynthesis